SRR9274695.asm1 (Gibbons-Lab/2021_microbiome_course_data): NAD Metabolism
Organism: an organism or community that the file does not name
5 reactions and 3 genes.
The model file names no subsystems; reactions are grouped by the subsystem or pathway that their identifiers have in BiGG, VMH, KEGG or MetaCyc, so a group may be only a fragment of its pathway.

1. Nicotinate-mononucleotide adenylyltransferase (NADS2), EC 6.3.5.1
   ATP + Deamino-NAD+ + L-Glutamine + H2O → AMP + L-Glutamate + H+ + Nicotinamide adenine dinucleotide + Diphosphate  (cytosol)
   Genes: k141_76_1

2. Nicotinamide ribonucleotide phosphohydrolase (NMNHYD), EC 3.1.3.-, 3.1.3.5
   H2O + NMN → Phosphate + N Ribosylnicotinamide  (cytosol)
   Genes: k141_195_11

3. Purine nucleoside phosphorylase (PNP), EC 2.4.2.1
   Phosphate + N Ribosylnicotinamide ⇌ H+ + Nicotinamide + Alpha-D-Ribose 1-phosphate  (cytosol)
   Genes: k141_357_12

4. Nucleotide phosphatase (NP1), EC 2.4.2.1
   H+ + Nicotinate + Alpha-D-Ribose 1-phosphate → Nicotinate D-ribonucleoside + Phosphate  (cytosol)
   Genes: k141_357_12

5. 5'-nucleotidase (NT5C), EC 3.1.3.-, 3.1.3.5
   H2O + Nicotinate D-ribonucleotide → Nicotinate D-ribonucleoside + Phosphate  (cytosol)
   Genes: k141_195_11